PJ (cumbof/muODE): glycerol-3-phosphate to hydrogen peroxide electron transport
Organism: an organism or community that the file does not name
7 reactions.

- Glycerol-3-phosphate + Menaquinone 7 -> Glycerone-phosphate + mql7 in the cytosol. glycerol-3-phosphate dehydrogenase (menaquinone 7) (EC 1.1.5.3), no gene assigned.
- Glycerol-3-phosphate + Ubiquinone-8 -> Glycerone-phosphate + Ubiquinol-8 in the cytosol. sn-glycerol 3-phosphate:ubiquinone-8 oxidoreductase (EC 1.1.5.3), no gene assigned.
- Glycerol-3-phosphate + Menaquinone 8 -> Glycerone-phosphate + Menaquinol 8 in the cytosol. glycerol-3-phosphate dehydrogenase (menaquinone-8) (EC 1.1.5.3), no gene assigned.
- Glycerol-3-phosphate + 2-Demethylmenaquinone 8 -> Glycerone-phosphate + 2-Demethylmenaquinol 8 in the cytosol. anaerobic glycerol-3-phosphate dehydrogenase (EC 1.1.5.3), no gene assigned.
- Glycerol-3-phosphate + methylmenaquinone 7 -> Glycerone-phosphate + methymenaquinol 7 in the cytosol. glycerol-3-phosphate dehydrogenase (methylmenaquinone 7) (EC 1.1.5.3), no gene assigned.
- Glycerol-3-phosphate + Q -> Glycerone-phosphate + QH2 in the cytosol. sn-glycerol 3-phosphate:ubiquinone oxidoreductase (EC 1.1.5.3), no gene assigned.
- Glycerol-3-phosphate + Chinone -> Glycerone-phosphate + Quinol in the cytosol. sn-glycerol 3-phosphate:quinone oxidoreductase (EC 1.1.5.3), no gene assigned.